Peptide metabolism in Escherichia coli str K 12 substr MG1655star
Subsystem of AGORA2 Escherichia coli str K 12 substr MG1655star, a genome-scale metabolic model of Escherichia coli str K 12 substr MG1655star, version 2.01. It holds 18 reactions and 8 genes.

1. Hydrolysis of L-alanyl-L-aspartate, EC 3.4.11.23
   L-alanyl-L-aspartate + H2O <-> L-alanine + L-aspartate  (cytosol)
   Genes: TAGB_RS00800 or TAGB_RS21505 or TAGB_RS12035 or TAGB_RS04690 or TAGB_RS01155 or TAGB_RS04165 or TAGB_RS12760 or (TAGB_RS21895 or TAGB_RS04165)
   MetaNetX MNXR63966

2. Hydrolysis of L-alanyl-L-glutamine, EC 3.4.11.23
   L-alanyl-L-glutamine + H2O <-> L-alanine + L-glutamine  (cytosol)
   Genes: TAGB_RS00800 or TAGB_RS21505 or TAGB_RS12035 or TAGB_RS04690 or TAGB_RS01155 or TAGB_RS04165 or TAGB_RS12760 or (TAGB_RS04165 or TAGB_RS21895)
   MetaNetX MNXR63967

3. Hydrolysis of L-alanyl-L-glutamate, EC 3.4.11.23
   L-alanyl-L-glutamate + H2O <-> L-alanine + L-glutamate  (cytosol)
   Genes: TAGB_RS00800 or TAGB_RS21505 or TAGB_RS12035 or TAGB_RS04690 or TAGB_RS01155 or TAGB_RS04165 or TAGB_RS12760 or (TAGB_RS04165 or TAGB_RS21895)
   MetaNetX MNXR46338

4. Hydrolysis of L-alanylglycine, EC 3.4.11.23
   L-alanylglycine + H2O <-> L-alanine + Glycine  (cytosol)
   Genes: TAGB_RS00800 or TAGB_RS21505 or TAGB_RS12035 or TAGB_RS04690 or TAGB_RS01155 or TAGB_RS04165 or TAGB_RS12760 or (TAGB_RS04165 or TAGB_RS21895)
   MetaNetX MNXR63968

5. Hydrolysis of L-alanyl-L-histidine, EC 3.4.11.23
   L-alanyl-L-histidine + H2O <-> L-alanine + L-histidine  (cytosol)
   Genes: TAGB_RS00800 or TAGB_RS21505 or TAGB_RS12035 or TAGB_RS04690 or TAGB_RS01155 or TAGB_RS04165 or TAGB_RS12760 or (TAGB_RS04165 or TAGB_RS21895)
   MetaNetX MNXR63969

6. Hydrolysis of L-alanyl-L-leucine, EC 3.4.11.23
   L-alanyl-L-leucine + H2O <-> L-alanine + L-leucine  (cytosol)
   Genes: TAGB_RS00800 or TAGB_RS21505 or TAGB_RS12035 or TAGB_RS04690 or TAGB_RS01155 or TAGB_RS04165 or TAGB_RS12760 or (TAGB_RS04165 or TAGB_RS21895)
   MetaNetX MNXR14387

7. Hydrolysis of L-alanyl-L-threonine, EC 3.4.11.23
   L-alanyl-L-threonine + H2O <-> L-alanine + L-threonine  (cytosol)
   Genes: TAGB_RS00800 or TAGB_RS21505 or TAGB_RS12035 or TAGB_RS04690 or TAGB_RS01155 or TAGB_RS04165 or TAGB_RS12760 or (TAGB_RS04165 or TAGB_RS21895)
   MetaNetX MNXR80879

8. Hydrolysis of L-methionyl-L-alanine, EC 3.4.11.23
   H2O + L-methionyl-L-alanine <-> L-alanine + L-methionine  (cytosol)
   Genes: TAGB_RS00800 or TAGB_RS21505 or TAGB_RS12035 or TAGB_RS04690 or TAGB_RS01155 or TAGB_RS04165 or TAGB_RS12760 or (TAGB_RS04165 or TAGB_RS21895)
   MetaNetX MNXR80876

9. Hydrolysis of Glycyl-L-methionine, EC 3.4.11.23
   Glycyl-L-methionine + H2O <-> Glycine + L-methionine  (cytosol)
   Genes: TAGB_RS00800 or TAGB_RS21505 or TAGB_RS12035 or TAGB_RS04690 or TAGB_RS01155 or TAGB_RS04165 or TAGB_RS12760 or (TAGB_RS04165 or TAGB_RS21895)
   MetaNetX MNXR63965

10. Hydrolysis of Glycyl-L-asparagine, EC 3.4.11.23
   Glycyl-L-asparagine + H2O <-> L-asparagine + Glycine  (cytosol)
   Genes: TAGB_RS00800 or TAGB_RS21505 or TAGB_RS12035 or TAGB_RS04690 or TAGB_RS01155 or TAGB_RS04165 or TAGB_RS12760 or (TAGB_RS21895 or TAGB_RS04165)
   MetaNetX MNXR63971

11. Hydrolysis of Glycyl-L-aspartate, EC 3.4.11.23
   Glycyl-L-aspartate + H2O <-> L-aspartate + Glycine  (cytosol)
   Genes: TAGB_RS00800 or TAGB_RS21505 or TAGB_RS12035 or TAGB_RS04690 or TAGB_RS01155 or TAGB_RS04165 or TAGB_RS12760 or (TAGB_RS04165 or TAGB_RS21895)
   MetaNetX MNXR63975

12. Hydrolysis of Glycyl-L-glutamine, EC 3.4.11.23
   Glycyl-L-glutamine + H2O <-> L-glutamine + Glycine  (cytosol)
   Genes: TAGB_RS00800 or TAGB_RS21505 or TAGB_RS12035 or TAGB_RS04690 or TAGB_RS01155 or TAGB_RS04165 or TAGB_RS12760 or (TAGB_RS21895 or TAGB_RS04165)
   MetaNetX MNXR63972

13. Hydrolysis of Glycyl-L-glutamate, EC 3.4.11.23
   Glycyl-L-glutamate + H2O <-> L-glutamate + Glycine  (cytosol)
   Genes: TAGB_RS00800 or TAGB_RS21505 or TAGB_RS12035 or TAGB_RS04690 or TAGB_RS01155 or TAGB_RS04165 or TAGB_RS12760 or (TAGB_RS21895 or TAGB_RS04165)
   MetaNetX MNXR63973

14. Hydrolysis of Glycylleucine, EC 3.4.11.2
   Glycylleucine + H2O <-> Glycine + L-leucine  (cytosol)
   Genes: TAGB_RS00800 or TAGB_RS21505 or TAGB_RS12035 or TAGB_RS04690 or TAGB_RS01155 or TAGB_RS04165 or TAGB_RS12760 or (TAGB_RS04165 or TAGB_RS21895)
   MetaNetX MNXR100349

15. Hydrolysis of Glycylphenylalanine, EC 3.4.11.2
   Glycylphenylalanine + H2O <-> Glycine + L-phenylalanine  (cytosol)
   Genes: TAGB_RS00800 or TAGB_RS21505 or TAGB_RS12035 or TAGB_RS04690 or TAGB_RS01155 or TAGB_RS04165 or TAGB_RS12760 or (TAGB_RS21895 or TAGB_RS04165)
   MetaNetX MNXR100357

16. Hydrolysis of Prolylglycine, EC 3.4.13.18
   Glycylproline + H2O <-> Glycine + L-proline  (cytosol)
   Genes: TAGB_RS00800 or TAGB_RS21505 or TAGB_RS12035 or TAGB_RS04690 or TAGB_RS01155 or TAGB_RS04165 or TAGB_RS12760 or (TAGB_RS21895 or TAGB_RS04165)
   MetaNetX MNXR100360

17. Hydrolysis of Glycyl-L-tyrosine, EC 3.4.11.23
   Glycyl-L-tyrosine + H2O <-> Glycine + L-tyrosine  (cytosol)
   Genes: TAGB_RS00800 or TAGB_RS21505 or TAGB_RS12035 or TAGB_RS04690 or TAGB_RS01155 or TAGB_RS04165 or TAGB_RS12760 or (TAGB_RS21895 or TAGB_RS04165)
   MetaNetX MNXR29607

18. Gly-Cys aminopeptidase
   Gly-Cys + H2O -> L-cysteine + Glycine  (cytosol)
   Genes: TAGB_RS00800 or TAGB_RS21505 or TAGB_RS12035 or TAGB_RS04690 or TAGB_RS01155 or TAGB_RS04165 or TAGB_RS12760 or (TAGB_RS21895 or TAGB_RS04165)
   MetaNetX MNXR29604

Genes: TAGB_RS00800, TAGB_RS21505, TAGB_RS12035, TAGB_RS04690, TAGB_RS01155, TAGB_RS04165, TAGB_RS12760, TAGB_RS21895